568703.30 (emmamglass/ProbioticsAndWomensHealth): Glycolysis / Gluconeogenesis
Organism: Lacticaseibacillus rhamnosus GG
30 reactions and 62 genes.
The model file names no subsystems; reactions are grouped by the subsystem or pathway that their identifiers have in BiGG, VMH, KEGG or MetaCyc, so a group may be only a fragment of its pathway.
Identifiers like rgu:A4W93_04245 are KEGG genes, often of other species, which seem to stand in for this genome's matching genes.

reaction | equation | compartment | EC | gene rule | PMID
rxn38359_c: ATP:alpha-D-glucose 6-phosphotransferase | ALPHA-D-GLUCOSE + ATP <=> 6-O-phosphonato-alpha-D-glucopyranose + ADP + H+ | cytosol | 2.7.1.1, 2.7.1.2 | rgu:A4W93_04245 or myl:C3E77_01360 or lam:LA2_04665 or rge:RGE_02550 or azr:CJ010_12065 or mass:CR152_13840 or lrh:LGG_01703 or ljo:LJ_0195 or rdp:RD2015_3675 | -
rxn38399_c: RXN-6182 | 6-O-phosphonato-alpha-D-glucopyranose <=> 6-O-phosphonato-beta-D-fructofuranose | cytosol | 5.3.1.9 | lca:LSEI_1126 or lrh:LGG_01085 or eri:EEI45_01100 | -
rxn30665_c: D-fructose 1,6-diphosphatase | 1,6-di-O-phosphonato-beta-D-fructofuranose + H2O <=> Phosphate + 6-O-phosphonato-beta-D-fructofuranose | cytosol | 3.1.3.11 | lrh:LGG_02032 | -
rxn38004_c: 6-phosphofructokinase | ATP + 6-O-phosphonato-beta-D-fructofuranose <=> ADP + H+ + 1,6-di-O-phosphonato-beta-D-fructofuranose | cytosol | 2.7.1.11 | lrh:LGG_01374 | -
rxn38097_c: 1,6-Diphosphofructose aldolase | 1,6-di-O-phosphonato-beta-D-fructofuranose <=> Glycerone-phosphate + Glyceraldehyde3-phosphate | cytosol | 4.1.2.13 | lrh:LGG_02756 or lrh:LGG_00524 or lrh:LGG_00193 or lrh:LGG_02751 or lrh:LGG_00414 or lrg:LRHM_0399 | -
rxn33035_c: Triosephosphate Isomerase | Glyceraldehyde3-phosphate <=> Glycerone-phosphate | cytosol | 5.3.1.1 | lrh:LGG_00935 | -
rxn38113_c: 3-phosphoglyceraldehyde dehydrogenase | NAD + Phosphate + Glyceraldehyde3-phosphate <=> NADH + H+ + 1,3-Bisphospho-D-glycerate | cytosol | 1.2.1.12, 1.2.1.59 | lrh:LGG_00933 | -
rxn38257_c: 3-PGK | ATP + 3-Phosphoglycerate <=> 1,3-Bisphospho-D-glycerate + ADP | cytosol | 2.7.2.3 | lrh:LGG_00934 or dsd:GD606_04755 | -
rxn15363_c: Protein-N(pai)-phosphohistidine:sugar N(pai)-phosphotransferase | Protein N-pros-phosphohistidine + ALPHA-D-GLUCOSE <=> Protein histidine + 6-O-phosphonato-alpha-D-glucopyranose | cytosol | 2.7.1.69 | lrh:LGG_02702 or lrh:LGG_02705 | -
rxn06678_c: Protein-N(pai)-phosphohistidine:sugar N(pai)-phosphotransferase | Salicin + Protein N-pros-phosphohistidine <=> Salicin-6P + Protein histidine | cytosol | 2.7.1.69 | lrh:LGG_02705 | -
rxn03482_c: Salicin 6-phosphate glucohydrolase | Salicin-6P + H2O <=> Saligenin + beta-D-Glucose 6-phosphate | cytosol | 3.2.1.86 | lro:LOCK900_2150 or lrh:LGG_01064 or lrh:LGG_00095 or lrh:LGG_00163 or lrh:LGG_02190 or lrg:LRHM_2566 | -
rxn33404_c: Glucokinase | beta-D-Glucose + ATP <=> beta-D-Glucose 6-phosphate + ADP + H+ | cytosol | 2.7.1.1, 2.7.1.2 | rgu:A4W93_04245 or myl:C3E77_01360 or lam:LA2_04665 or rge:RGE_02550 or azr:CJ010_12065 or mass:CR152_13840 or lrh:LGG_01703 or ljo:LJ_0195 or rdp:RD2015_3675 | -
rxn34220_c: Glucose-6-Phosphate Isomerase | D-glucose-6-phosphate <=> beta-D-Glucose 6-phosphate | cytosol | 5.1.3.15, 5.3.1.9 | lca:LSEI_1126 or splb:SFPGR_17730 or lrh:LGG_01085 or eri:EEI45_01100 | -
rxn33486_c: Glucose-6-Phosphate Isomerase | beta-D-Glucose 6-phosphate <=> D-fructose-6-phosphate | cytosol | 5.3.1.9 | lca:LSEI_1126 or lrh:LGG_01085 or eri:EEI45_01100 | -
rxn03481_c: Arbutin 6-phosphate glucohydrolase | Arbutin-6P + H2O <=> Quinol + beta-D-Glucose 6-phosphate | cytosol | 3.2.1.86 | lro:LOCK900_2150 or lrh:LGG_01064 or lrh:LGG_00095 or lrh:LGG_00163 or lrh:LGG_02190 or lrg:LRHM_2566 | -
rxn06860_c: Protein-N(pai)-phosphohistidine:sugar N(pai)-phosphotransferase | Ursin + Protein N-pros-phosphohistidine <=> Arbutin-6P + Protein histidine | cytosol | 2.7.1.69 | lrh:LGG_02705 | -
rxn35234_c: 2-Phospho-D-glycerate 2,3-phosphomutase | 3-Phosphoglycerate <=> 2-Phospho-D-glycerate | cytosol | 5.4.2.1, 5.4.2.11, 5.4.2.12 | acio:EAG14_15635 or mib:UY43_C0001G0586 or lrh:LGG_02353 or acto:C3V41_02570 or nok:FAY22_21530 or lrh:LGG_02138 or dpt:Deipr_1145 | -
rxn37953_c: 14-3-2-protein | 2-Phospho-D-glycerate <=> H2O + Phosphoenolpyruvate | cytosol | 4.2.1.11 | lrh:LGG_00936 | -
rxn00305_c: Gtp:Oxaloacetate Carboxy-Lyase (Adding Gtp;Phosphoenolpyruvate-Forming) | Oxaloacetate + GTP <=> CO2 + GDP + Phosphoenolpyruvate | cytosol | 4.1.1.32 | tbz:BK011_03200 | -
rxn35519_c: ATP:oxaloacetate carboxy-lyase (transphosphorylating) | ATP + Oxaloacetate <=> ADP + CO2 + Phosphoenolpyruvate | cytosol | 4.1.1.49 | lrh:LGG_01876 | -
rxn35242_c: ATP:pyruvate 2-O-phosphotransferase | ADP + Phosphoenolpyruvate + H+ <=> ATP + Pyruvate | cytosol | 2.7.1.40 | lrh:LGG_01375 | -
rxn31361_c: pyruvate dehydrogenase E1 component alpha subunit | Pyruvate + TPP + H+ => CO2 + 2-Hydroxyethyl-ThPP | cytosol | 1.2.4.1, 2.2.1.6, 4.1.1.1 | lrh:LGG_01899 or lrh:LGG_01321 or lrh:LGG_01320 | -
rxn34254_c: 2-(alpha-Hydroxyethyl)thiamine diphosphate:lipoamide | Lipoamide + 2-Hydroxyethyl-ThPP <=> TPP + S-Acetyldihydrolipoamide | cytosol | 1.2.4.1 | lrh:LGG_01321 or lrh:LGG_01320 | -
rxn38077_c: DIHYDLIPACETRANS-RXN | Acetyl-CoA + Dihydrolipoamide <=> CoA + S-Acetyldihydrolipoamide | cytosol | 2.3.1.12 | lrh:LGG_01322 | -
rxn34240_c: (S)-Lactate:NAD+ oxidoreductase | L-Lactate + NAD <=> NADH + Pyruvate + H+ | cytosol | 1.1.1.27 | lrh:LGG_02523 or lrh:LGG_00606 or lrh:LGG_02591 or lrh:LGG_01324 | -
rxn00519_c: Itp:Oxaloacetate Carboxy-Lyase (Adding Itp; Phosphoenolpyruvate-Forming) | Oxaloacetate + ITP => IDP + CO2 + Phosphoenolpyruvate | cytosol | 4.1.1.32 | tbz:BK011_03200 | -
rxn31329_c: Enzyme N6-(Dihydrolipoyl)Lysine:Nad+ Oxidoreductase; Dihydrolipoyl Dehydrogenase | Dihydrolipoamide-E + NAD <=> Enzyme N6-(lipoyl)lysine + NADH + H+ | cytosol | 1.8.1.4 | lrh:LGG_01323 | -
rxn33867_c: Phosphoglucomutase | Glucose-1-phosphate <=> D-glucose-6-phosphate | cytosol | 5.4.2.2, 5.4.2.5 | salx:SALLE_v1c03860 or lrh:LGG_00921 | -
rxn34185_c: Aldose 1-epimerase | D-Glucose <=> beta-D-Glucose | cytosol | 5.1.3.3 | lrh:LGG_00657 or fls:GLV81_02110 or lii:JL52_12575 or synp:Syn7502_02178 | -
rxn38034_c: ALCOHOL-DEHYDROG-RXN | Ethanol + NAD <=> NADH + H+ + Acetaldehyde | cytosol | 1.1.1.1, 1.1.1.71 | reh:H16_B1699 or lros:LROSL1_0248 or lrh:LGG_00757 | -